platensimycin biosynthesis in an organism or community that the file does not name
Subsystem of filtered-Reactions.tbl (DriesClose/Validation-PaRMMoSaHN), a genome-scale metabolic model of an organism or community that the file does not name. It holds 21 reactions and 4 genes.

1. ATP:L-aspartate 4-phosphotransferase, EC 2.7.2.4
   ATP + L-Aspartate <=> ADP + 4-Phospho-L-aspartate  (cytosol)
   Genes: EABAIN_04025

2. L-Aspartate-4-semialdehyde:NADP+ oxidoreductase (phosphorylating), EC 1.2.1.11
   Phosphate + NADP + L-Aspartate4-semialdehyde <=> H+ + NADPH + 4-Phospho-L-aspartate  (cytosol)
   Genes: EABAIN_08735

3. Succinyl-CoA:acetyl-CoA C-acyltransferase, EC 2.3.1.9, 2.3.1.16
   CoA + 3-Oxoadipyl-CoA => Acetyl-CoA + Succinyl-CoA  (cytosol)
   Genes: EABAIN_08110 or EABAIN_09725

4. acetyl-CoA:propanoyl-CoA 2-C-acetyltransferase, EC 2.3.1.9, 2.3.1.16
   Acetyl-CoA + Propionyl-CoA <=> CoA + 2-Methylacetoacetyl-CoA  (cytosol)
   Genes: EABAIN_08110 or EABAIN_09725

5. butanoyl-CoA:acetyl-CoA C-butanoyltransferase, EC 2.3.1.9, 2.3.1.16
   Acetyl-CoA + Butyryl-CoA <=> CoA + 3-Oxohexanoyl-CoA  (cytosol)
   Genes: EABAIN_08110 or EABAIN_09725

6. Octanoyl-CoA:acetyl-CoA C-acyltransferase, EC 2.3.1.9, 2.3.1.16
   Acetyl-CoA + Octanoyl-CoA <=> CoA + 3-Oxodecanoyl-CoA  (cytosol)
   Genes: EABAIN_08110 or EABAIN_09725

7. myristoyl-CoA:acetylCoA C-myristoyltransferase, EC 2.3.1.9, 2.3.1.16
   Acetyl-CoA + Myristoyl-CoA <=> CoA + 3-Oxopalmitoyl-CoA  (cytosol)
   Genes: EABAIN_08110 or EABAIN_09725

8. Decanoyl-CoA:acetyl-CoA C-acyltransferase, EC 2.3.1.9, 2.3.1.16
   Acetyl-CoA + Decanoyl-CoA <=> CoA + 3-Oxododecanoyl-CoA  (cytosol)
   Genes: EABAIN_08110 or EABAIN_09725

9. Hexanoyl-CoA:acetyl-CoA C-acyltransferase, EC 2.3.1.9, 2.3.1.16
   Acetyl-CoA + Hexanoyl-CoA <=> CoA + 3-Oxooctanoyl-CoA  (cytosol)
   Genes: EABAIN_08110 or EABAIN_09725

10. rxn03796, EC 2.3.1.9, 2.3.1.16
   CoA + Benzoyl acetyl-CoA <=> H+ + Acetyl-CoA + Benzoyl-CoA  (cytosol)
   Genes: EABAIN_08110 or EABAIN_09725

11. Acyl-CoA:acetyl-CoA C-acyltransferase, EC 2.3.1.9, 2.3.1.16
   Acetyl-CoA + Acyl-CoA <=> CoA + 3-Oxoacyl-CoA  (cytosol)
   Genes: EABAIN_08110 or EABAIN_09725

12. Lauroyl-CoA:acetyl-CoA C-acyltransferase, EC 2.3.1.9, 2.3.1.16
   Acetyl-CoA + Lauroyl-CoA <=> CoA + 3-Oxotetradecanoyl-CoA  (cytosol)
   Genes: EABAIN_08110 or EABAIN_09725

13. rxn07681, EC 2.3.1.9, 2.3.1.16
   Acetyl-CoA + OPC6-CoA <=> CoA + 3-Oxo-OPC8-CoA  (cytosol)
   Genes: EABAIN_08110 or EABAIN_09725

14. rxn07685, EC 2.3.1.9, 2.3.1.16
   Acetyl-CoA + OPC4-CoA <=> CoA + 3-Oxo-OPC6-CoA  (cytosol)
   Genes: EABAIN_08110 or EABAIN_09725

15. rxn07689, EC 2.3.1.9, 2.3.1.16
   Acetyl-CoA + (+)-7-Isojasmonic acid CoA <=> CoA + 3-Oxo-OPC4-CoA  (cytosol)
   Genes: EABAIN_08110 or EABAIN_09725

16. rxn07727, EC 2.3.1.9, 2.3.1.16
   Acetyl-CoA + (4Z,7Z,10Z,13Z,16Z,19Z)-Docosahexaenoyl-CoA <=> CoA + (6Z,9Z,12Z,15Z,18Z,21Z)-3-Oxotetracosahexa-6,9,12,15,18,21-enoyl-CoA  (cytosol)
   Genes: EABAIN_08110 or EABAIN_09725

17. rxn07743, EC 2.3.1.9, 2.3.1.16
   Acetyl-CoA + (4Z,7Z,10Z,13Z,16Z)-Docosapentaenoyl-CoA <=> CoA + (6Z,9Z,12Z,15Z,18Z)-3-Oxotetracosapenta-6,9,12,15,18-enoyl-CoA  (cytosol)
   Genes: EABAIN_08110 or EABAIN_09725

18. 7-methyl-3-oxo-6-octenoyl-CoA:acetyl-CoA C-acyltransferase, EC 2.3.1.9, 2.3.1.16
   CoA + 7-Methyl-3-oxo-6-octenoyl-CoA <=> Acetyl-CoA + 5-Methylhex-4-enoyl-CoA  (cytosol)
   Genes: EABAIN_08110 or EABAIN_09725

19. 3-methylcrotonyl-CoA:acetyl-CoA C-acyltransferase, EC 2.3.1.9, 2.3.1.16
   CoA + 5-Methyl-3-oxo-4-hexenoyl-CoA <=> H+ + Acetyl-CoA + Dimethylacryloyl-CoA  (cytosol)
   Genes: EABAIN_08110 or EABAIN_09725

20. acetyl-CoA C-acyltransferase, putative / 3-ketoacyl-CoA thiolase, putative, EC 2.3.1.9, 2.3.1.16
   CoA + 3alpha,7alpha-Dihydroxy-5beta-24-oxocholestanoyl-CoA => Propionyl-CoA + Chenodeoxyglycocholoyl-CoA  (cytosol)
   Genes: EABAIN_08110 or EABAIN_09725

21. 3-ketoacyl-CoA thiolase, EC 2.3.1.9, 2.3.1.16
   CoA + 3-Oxostearoyl-CoA => H+ + Acetyl-CoA + Palmitoyl-CoA  (cytosol)
   Genes: EABAIN_08110 or EABAIN_09725